. (ModelSEED/MicrobiomeNotebooks): Exchange and demand reactions
Organism: Clostridiales bacterium
102 reactions.

Boundary reactions, extracellular, both ways: D-Mannose; Phosphate; Formate; Gly-Cys; H2; Riboflavin; Fe-enterochlin; Mg; Ala-His; D-Lactate; Amylotriose; Cu2+; CELB; L-Methionine S-oxide; Sulfate; Ethanol; BIOT; O2; Ala-Ala; met-L-ala-L; Uracil; Thyminose; PPi; K+; D-Glucose; Melibiose; Spermidine; Gly-Met; GLUM; L-Alanine; Gly-Tyr; ala-L-asp-L; Fe2+; fe3; gly-asn-L; Xylose; Maltose; Ala-Gln; Pyruvate; D-Alanine; Gly-Leu; L-alanylglycine; (R)-1,2-Propanediol; Pb; Nicotinamide ribonucleotide; Cd2+; gly-asp-L; Glycerol-3-phosphate; Sucrose; Enterobactin; Zn2+; Salicin; n-Butanol; N-Acetyl-D-glucosamine; Hg2+; Cl-; gly-pro-L; Acetate; CO2; H2S; Citrate; ala-L-Thr-L; Gly-Phe; Folate; L-Glutamate; Ni2+; Galactose; Putrescine; Dulcose; Aminoethanol; H+; Cys-Gly; L-Aspartate; Ursin; Methanol; D-Methionine; L-Arabinose; H2S2O3; D-Fructose; ala-L-glu-L; Na+; Acetaldehyde; Ala-Leu; TRHL; Cytosine; gly-glu-L; D-Ribose; H2O; Sulfite; NH3; D-Mannitol; chromate; L-Methionine; N-Acetylmuramate; Maltohexaose; Gly-Gln; Tetrathionate; L-methionine R-oxide; Co2+.
Boundary reactions, cytosol, leaves the system: 5'-Deoxyadenosine; Biomass; glycogen(n-1).